A KEGG organism pathway
Organism: Bradyrhizobium genosp. L (Prokaryotes > Bacteria > Alphaproteobacteria > Bradyrhizobium)
Derived from the reference map by orthology, which does not show that the pathway is active here.

[Interactions and regulation (reference wiring, genes placed by orthology)]
Key: -> activation, -| inhibition, => induced expression, =| repressed expression, --- binding, -+- dissociation, ..> indirect effect, -/- lost interaction, ... state change.
IC762_04790 [traI] is linked to IC762_04795 [traR] via N-(3-Oxooctanoyl)homoserine lactone
IC762_04795 [traR] => IC762_04790 [traI]; trbB group (trbB, trbJ, trbL, trbG, IC762_30595 [trbC], IC762_04735 [trbC], IC762_04740 [trbD], IC762_04745 [trbE], IC762_04765 [trbF], IC762_04775 [trbI])
IC762_25305 [crp] group (IC762_25305 [crp], IC762_02430 [crp], IC762_24740 [crp], IC762_28375 [crp], IC762_28720 [crp]) => IC762_02880 [zur]

[Genes]
hfq (IC762_18340): RNA chaperone Hfq [K03666]
IC762_14510: 3-deoxy-7-phosphoheptulonate synthase class II [K01626; EC 2.5.1.54]
IC762_17195: 3-deoxy-7-phosphoheptulonate synthase [K01626; EC 2.5.1.54]
IC762_23215: PhzF family phenazine biosynthesis protein [K06998; EC 5.3.3.17]
IC762_27620: response regulator transcription factor [K07667]
IC762_28955: LuxR family transcriptional regulator [K18098]
IC762_04790: conjugal transfer protein TraI [K22955; EC 2.3.1.184]
IC762_04795: LuxR family transcriptional regulator [K19732]
trbB (IC762_30600): P-type conjugative transfer ATPase TrbB [K20527; EC 7.4.2.8]
trbB (IC762_04730): P-type conjugative transfer ATPase TrbB [K20527; EC 7.4.2.8]
IC762_30595: TrbC/VIRB2 family protein [K20528]
IC762_04735: TrbC/VirB2 family protein [K20528]
IC762_04740: VirB3 family type IV secretion system protein [K20529]
IC762_04745: conjugal transfer protein TrbE [K20530; EC 7.4.2.8]
trbJ (IC762_04750): P-type conjugative transfer protein TrbJ [K20266]
trbL (IC762_04760): P-type conjugative transfer protein TrbL [K07344]
IC762_04765: conjugal transfer protein TrbF [K20531]
trbG (IC762_04770): P-type conjugative transfer protein TrbG [K20532]
IC762_04775: TrbI/VirB10 family protein [K20533]
IC762_08450: ABC transporter substrate-binding protein [K02055]
IC762_25335: ABC transporter substrate-binding protein [K02055]
IC762_08460: ABC transporter permease subunit [K02053]
IC762_25325: ABC transporter permease subunit [K02053]
IC762_25330: ABC transporter permease [K02053]
IC762_08455: ABC transporter ATP-binding protein [K02052]
IC762_25320: ABC transporter ATP-binding protein [K02052]
IC762_07805: ABC transporter substrate-binding protein [K01999]
IC762_07840: branched-chain amino acid ABC transporter substrate-binding protein [K01999]
IC762_10165: ABC transporter substrate-binding protein [K01999]
IC762_10240: ABC transporter substrate-binding protein [K01999]
IC762_10395: ABC transporter substrate-binding protein [K01999]
IC762_11330: ABC transporter substrate-binding protein [K01999]
IC762_11505: ABC transporter substrate-binding protein [K01999]
IC762_11600: ABC transporter substrate-binding protein [K01999]
IC762_11795: ABC transporter substrate-binding protein [K01999]
IC762_12595: ABC transporter substrate-binding protein [K01999]
IC762_12615: ABC transporter substrate-binding protein [K01999]
IC762_13310: ABC transporter substrate-binding protein [K01999]
IC762_13450: ABC transporter substrate-binding protein [K01999]
IC762_13625: ABC transporter substrate-binding protein [K01999]
IC762_13680: ABC transporter substrate-binding protein [K01999]
IC762_13850: ABC transporter substrate-binding protein [K01999]
IC762_13880: ABC transporter substrate-binding protein [K01999]
IC762_14040: ABC transporter substrate-binding protein [K01999]
IC762_14160: ABC transporter substrate-binding protein [K01999]
IC762_14290: ABC transporter substrate-binding protein [K01999]
IC762_14315: ABC transporter substrate-binding protein [K01999]
IC762_15045: ABC transporter substrate-binding protein [K01999]
IC762_15710: ABC transporter substrate-binding protein [K01999]
IC762_15780: ABC transporter substrate-binding protein [K01999]
IC762_15960: ABC transporter substrate-binding protein [K01999]
IC762_16625: ABC transporter substrate-binding protein [K01999]
IC762_16850: ABC transporter substrate-binding protein [K01999]
IC762_22105: ABC transporter substrate-binding protein [K01999]
IC762_22825: ABC transporter substrate-binding protein [K01999]
IC762_23375: branched-chain amino acid ABC transporter substrate-binding protein [K01999]
IC762_24650: ABC transporter substrate-binding protein [K01999]
IC762_24710: ABC transporter substrate-binding protein [K01999]
IC762_24765: ABC transporter substrate-binding protein [K01999]
IC762_25365: ABC transporter substrate-binding protein [K01999]
IC762_25610: ABC transporter substrate-binding protein [K01999]
IC762_26140: ABC transporter substrate-binding protein [K01999]
IC762_26465: ABC transporter substrate-binding protein [K01999]
IC762_26990: ABC transporter substrate-binding protein [K01999]
IC762_27300: ABC transporter substrate-binding protein [K01999]
IC762_27495: ABC transporter substrate-binding protein [K01999]
IC762_27735: ABC transporter substrate-binding protein [K01999]
IC762_28155: ABC transporter substrate-binding protein [K01999]
IC762_28545: branched-chain amino acid ABC transporter substrate-binding protein [K01999]
IC762_29500: ABC transporter substrate-binding protein [K01999]
IC762_31150: ABC transporter substrate-binding protein [K01999]
IC762_32550: ABC transporter substrate-binding protein [K01999]
IC762_33290: ABC transporter substrate-binding protein [K01999]
IC762_33910: ABC transporter substrate-binding protein [K01999]
IC762_33915: ABC transporter substrate-binding protein [K01999]
IC762_33920: ABC transporter substrate-binding protein [K01999]
IC762_33925: ABC transporter substrate-binding protein [K01999]
IC762_33955: ABC transporter substrate-binding protein [K01999]
IC762_34650: ABC transporter substrate-binding protein [K01999]
IC762_34775: ABC transporter substrate-binding protein [K01999]
IC762_02745: ABC transporter substrate-binding protein [K01999]
IC762_02750: ABC transporter substrate-binding protein [K01999]
IC762_02860: ABC transporter substrate-binding protein [K01999]
IC762_03035: substrate-binding protein [K01999]
IC762_03340: ABC transporter substrate-binding protein [K01999]
IC762_03500: ABC transporter substrate-binding protein [K01999]
IC762_04885: ABC transporter substrate-binding protein [K01999]
IC762_05770: branched-chain amino acid ABC transporter substrate-binding protein [K01999]
IC762_05800: ABC transporter substrate-binding protein [K01999]
IC762_07475: ABC transporter substrate-binding protein [K01999]
IC762_07795: branched-chain amino acid ABC transporter permease [K01997]
IC762_07835: branched-chain amino acid ABC transporter permease [K01997]
IC762_10245: ABC transporter permease [K01997, K01998]
IC762_10390: branched-chain amino acid ABC transporter permease [K01997]
IC762_11335: branched-chain amino acid ABC transporter permease [K01997]
IC762_11510: branched-chain amino acid ABC transporter permease [K01997]
IC762_11605: branched-chain amino acid ABC transporter permease [K01997]
IC762_12600: branched-chain amino acid ABC transporter permease [K01997]
IC762_13845: branched-chain amino acid ABC transporter permease [K01997]
IC762_14045: branched-chain amino acid ABC transporter permease [K01997]
IC762_14320: branched-chain amino acid ABC transporter permease [K01997]
IC762_15715: branched-chain amino acid ABC transporter permease [K01997]
IC762_23355: branched-chain amino acid ABC transporter permease LivH [K01997]
IC762_24705: branched-chain amino acid ABC transporter permease [K01997]
IC762_24755: branched-chain amino acid ABC transporter permease [K01997]
IC762_25360: branched-chain amino acid ABC transporter permease [K01997]
IC762_25605: branched-chain amino acid ABC transporter permease [K01997]
IC762_26055: branched-chain amino acid ABC transporter permease [K01997]
IC762_26460: branched-chain amino acid ABC transporter permease [K01997]
IC762_29495: branched-chain amino acid ABC transporter permease [K01997]
IC762_32545: branched-chain amino acid ABC transporter permease [K01997]
IC762_33315: branched-chain amino acid ABC transporter permease [K01997]
IC762_33900: branched-chain amino acid ABC transporter permease [K01997]
IC762_33940: branched-chain amino acid ABC transporter permease [K01997]
IC762_03030: branched-chain amino acid ABC transporter permease [K01997]
IC762_04840: branched-chain amino acid ABC transporter permease [K01997]
IC762_05765: branched-chain amino acid ABC transporter permease [K01997]
IC762_05795: branched-chain amino acid ABC transporter permease [K01997]
IC762_07790: branched-chain amino acid ABC transporter permease [K01998]
IC762_07830: ATP-binding cassette domain-containing protein [K01995, K01998]
IC762_10385: branched-chain amino acid ABC transporter permease [K01998]
IC762_11340: branched-chain amino acid ABC transporter permease [K01998]
IC762_11515: branched-chain amino acid ABC transporter permease [K01998]
IC762_11610: branched-chain amino acid ABC transporter ATP-binding protein/permease [K01995, K01998]
IC762_12605: branched-chain amino acid ABC transporter permease [K01998]
IC762_13840: branched-chain amino acid ABC transporter ATP-binding protein/permease [K01995, K01998]
IC762_14050: branched-chain amino acid ABC transporter permease [K01998]
IC762_14325: branched-chain amino acid ABC transporter permease [K01998]
IC762_15720: branched-chain amino acid ABC transporter permease [K01998]
livM (IC762_23360): high-affinity branched-chain amino acid ABC transporter permease LivM [K01998]
IC762_24700: branched-chain amino acid ABC transporter permease [K01998]
IC762_24760: branched-chain amino acid ABC transporter permease [K01998]
IC762_25355: branched-chain amino acid ABC transporter permease [K01998]
IC762_25600: branched-chain amino acid ABC transporter permease [K01998]
IC762_26455: branched-chain amino acid ABC transporter ATP-binding protein/permease [K01995, K01998]
IC762_29490: branched-chain amino acid ABC transporter permease [K01998]
IC762_32540: branched-chain amino acid ABC transporter permease [K01998]
IC762_33310: branched-chain amino acid ABC transporter permease [K01998]
IC762_33905: branched-chain amino acid ABC transporter permease [K01998]
IC762_33945: branched-chain amino acid ABC transporter ATP-binding protein/permease [K01995, K01998]
IC762_03025: branched-chain amino acid ABC transporter ATP-binding protein/permease [K01995, K01998]
IC762_04845: branched-chain amino acid ABC transporter permease [K01998]
IC762_05760: branched-chain amino acid ABC transporter permease [K01998]
IC762_05790: ATP-binding cassette domain-containing protein [K01995, K01996, K01998]
IC762_07785: ABC transporter ATP-binding protein [K01995]
IC762_10250: ABC transporter ATP-binding protein [K01995]
IC762_10380: ABC transporter ATP-binding protein [K01995]
IC762_11345: ABC transporter ATP-binding protein [K01995]
IC762_14055: ABC transporter ATP-binding protein [K01995]
IC762_14330: ABC transporter ATP-binding protein [K01995]
IC762_15700: ABC transporter ATP-binding protein [K01995]
IC762_23365: ABC transporter ATP-binding protein [K01995]
IC762_24695: ABC transporter ATP-binding protein [K01995]
IC762_24745: ABC transporter ATP-binding protein [K01995]
IC762_25350: ABC transporter ATP-binding protein [K01995]
IC762_25595: ABC transporter ATP-binding protein [K01995]
IC762_29485: ATP-binding cassette domain-containing protein [K01995]
IC762_32535: ABC transporter ATP-binding protein [K01995]
IC762_33305: ABC transporter ATP-binding protein [K01995]
IC762_33890: ABC transporter ATP-binding protein [K01995]
IC762_04850: ABC transporter ATP-binding protein [K01995]
IC762_05755: ABC transporter ATP-binding protein [K01995]
IC762_07825: ABC transporter ATP-binding protein [K01996]
IC762_10255: ABC transporter ATP-binding protein [K01996]
IC762_10375: ABC transporter ATP-binding protein [K01996]
IC762_11350: ABC transporter ATP-binding protein [K01996]
IC762_11525: ABC transporter ATP-binding protein [K01996]
IC762_11615: ABC transporter ATP-binding protein [K01996]
IC762_13835: ABC transporter ATP-binding protein [K01996]
IC762_14060: ABC transporter ATP-binding protein [K01996]
IC762_14335: ABC transporter ATP-binding protein [K01996]
IC762_15705: ABC transporter ATP-binding protein [K01996]
IC762_23370: ABC transporter ATP-binding protein [K01996]
IC762_24690: ABC transporter ATP-binding protein [K01996]
IC762_24775: ABC transporter ATP-binding protein [K01996]
IC762_25345: ABC transporter ATP-binding protein [K01996]
IC762_25590: ABC transporter ATP-binding protein [K01996]
IC762_26060: ABC transporter ATP-binding protein [K01996]
IC762_26450: ABC transporter ATP-binding protein [K01996]
IC762_29480: ATP-binding cassette domain-containing protein [K01996]
IC762_32530: ABC transporter ATP-binding protein [K01996]
IC762_33300: ABC transporter ATP-binding protein [K01996]
IC762_33895: ABC transporter ATP-binding protein [K01996]
IC762_33950: ABC transporter ATP-binding protein [K01996]
IC762_03020: ABC transporter ATP-binding protein [K01996]
IC762_04855: ABC transporter ATP-binding protein [K01996]
IC762_05750: ABC transporter ATP-binding protein [K01996]
IC762_11470: AMP-binding protein [K01897; EC 6.2.1.3]
IC762_14610: long-chain-fatty-acid--CoA ligase [K01897; EC 6.2.1.3]
IC762_15130: AMP-binding protein [K01897; EC 6.2.1.3]
IC762_24750: long-chain fatty acid--CoA ligase [K01897; EC 6.2.1.3]
IC762_33295: long-chain fatty acid--CoA ligase [K01897; EC 6.2.1.3]
pimA (IC762_33875): dicarboxylate--CoA ligase PimA [K01897; EC 6.2.1.3]
IC762_34700: AMP-binding protein [K01897; EC 6.2.1.3]
IC762_04380: long-chain fatty acid--CoA ligase [K01897; EC 6.2.1.3]
IC762_04880: AMP-binding protein [K01897; EC 6.2.1.3]
IC762_07425: AMP-binding protein [K01897; EC 6.2.1.3]
IC762_25305: Crp/Fnr family transcriptional regulator [K10914]
IC762_02430: Crp/Fnr family transcriptional regulator [K10914]
IC762_24740: Crp/Fnr family transcriptional regulator [K10914]
IC762_28375: Crp/Fnr family transcriptional regulator [K10914]
IC762_28720: Crp/Fnr family transcriptional regulator [K10914]
IC762_02880: transcriptional repressor [K09823]
ribD (IC762_20540): bifunctional diaminohydroxyphosphoribosylaminopyrimidine deaminase/5-amino-6-(5-phosphoribosylamino)uracil reductase RibD [K11752; EC 3.5.4.26, 1.1.1.193]
IC762_16275: DMT family transporter [K09936]
IC762_10790: efflux RND transporter periplasmic adaptor subunit [K18306]
IC762_10795: multidrug efflux RND transporter permease subunit [K18307]
IC762_16730: efflux transporter outer membrane subunit [K18139]
IC762_18165: efflux transporter outer membrane subunit [K18139]
IC762_07690: peptide ABC transporter substrate-binding protein [K02035]
IC762_08075: ABC transporter substrate-binding protein [K02035]
IC762_10440: ABC transporter substrate-binding protein [K02035]
IC762_10815: ABC transporter substrate-binding protein [K02035]
IC762_10860: ABC transporter substrate-binding protein [K02035]
IC762_11035: ABC transporter substrate-binding protein [K02035]
IC762_14900: ABC transporter substrate-binding protein [K02035]
IC762_18725: ABC transporter substrate-binding protein [K02035]
IC762_22815: ABC transporter substrate-binding protein [K02035]
IC762_23000: ABC transporter substrate-binding protein [K02035]
IC762_32660: ABC transporter substrate-binding protein [K02035]
IC762_33265: ABC transporter substrate-binding protein [K02035]
IC762_34710: ABC transporter substrate-binding protein [K02035]
IC762_07655: ABC transporter substrate-binding protein [K02035]
IC762_33260: ABC transporter substrate-binding protein [K02035]
IC762_07685: ABC transporter permease [K02033]
IC762_08070: ABC transporter permease [K02033]
IC762_10445: ABC transporter permease [K02033]
IC762_10810: ABC transporter permease [K02033]
IC762_10855: ABC transporter permease [K02033]
IC762_11040: ABC transporter permease [K02033]
IC762_14905: ABC transporter permease [K02033]
IC762_23010: ABC transporter permease [K02033]
IC762_32655: ABC transporter permease [K02033]
IC762_33255: ABC transporter permease [K02033]
IC762_34715: ABC transporter permease [K02033]
IC762_07635: ABC transporter permease [K02033]
IC762_07680: ABC transporter permease [K02034]
IC762_08065: ABC transporter permease [K02034]
IC762_10450: ABC transporter permease [K02034]
IC762_10805: ABC transporter permease [K02034]
IC762_10850: ABC transporter permease [K02034]
IC762_11045: ABC transporter permease [K02034]
IC762_14910: ABC transporter permease [K02034]
IC762_23015: ABC transporter permease [K02034]
IC762_32650: ABC transporter permease [K02034]
IC762_33250: ABC transporter permease [K02034]
IC762_34720: ABC transporter permease [K02034]
IC762_07640: ABC transporter permease [K02034]
IC762_07675: ABC transporter ATP-binding protein [K02031]
IC762_08060: ABC transporter ATP-binding protein [K02031]
IC762_10455: ABC transporter ATP-binding protein [K02031]
IC762_10825: ABC transporter ATP-binding protein [K02031]
IC762_10845: ABC transporter ATP-binding protein [K02031]
IC762_11050: ABC transporter ATP-binding protein [K02031]
IC762_14915: ABC transporter ATP-binding protein [K02031]
IC762_23020: ABC transporter ATP-binding protein [K02031]
IC762_32645: ABC transporter ATP-binding protein [K02031]
IC762_33230: ABC transporter ATP-binding protein [K02031]
IC762_34725: ABC transporter ATP-binding protein [K02031]
IC762_07645: ABC transporter ATP-binding protein [K02031]
IC762_07670: dipeptide ABC transporter ATP-binding protein [K02032]
IC762_10460: ATP-binding cassette domain-containing protein [K02032]
IC762_10820: dipeptide ABC transporter ATP-binding protein [K02032]
IC762_10840: ATP-binding cassette domain-containing protein [K02032]
IC762_33245: ATP-binding cassette domain-containing protein [K02032]
IC762_34730: dipeptide ABC transporter ATP-binding protein [K02032]
IC762_07650: ATP-binding cassette domain-containing protein [K02032]
yidC (IC762_34260): membrane protein insertase YidC [K03217]
secE (IC762_22080): preprotein translocase subunit SecE [K03073]
secG (IC762_19495): preprotein translocase subunit SecG [K03075]
IC762_21890: preprotein translocase subunit SecY [K03076]
secY (IC762_21895): preprotein translocase subunit SecY [K03076]
yajC (IC762_19230): preprotein translocase subunit YajC [K03210]
secA (IC762_03145): preprotein translocase subunit SecA [K03070; EC 7.4.2.8]
ftsY (IC762_01850): signal recognition particle-docking protein FtsY [K03110]
secB (IC762_00945): protein-export chaperone SecB [K03071]
ffh (IC762_01780): signal recognition particle protein [K03106; EC 3.6.5.4]
IC762_21305: alkaline phosphatase family protein [K01114; EC 3.1.4.3]

This pathway is Quorum sensing - Bradyrhizobium genosp. L.
KEGG pathway bgk02024
Class: Cellular Processes > Cellular community - prokaryotes
